Nucleotide salvage pathway in Bacillus cereus IS075
Subsystem of AGORA2 Bacillus cereus IS075, a genome-scale metabolic model of Bacillus cereus IS075, version 2.01. It holds 4 reactions and 7 genes.

- Adenine + 5-Phospho-alpha-D-ribose 1-diphosphate => AMP + Diphosphate in the cytosol. Adenine Phosphoribosyltransferase (EC 2.4.2.7, 2.4.2.8), encoded by WP_000346214.1 or IAU_RS14440. Rhea 16612; KEGG R00190; MetaNetX MNXR95482.
- Guanine + 5-Phospho-alpha-D-ribose 1-diphosphate => GMP + Diphosphate in the cytosol. Guanine Phosphoribosyltransferase (EC 2.4.2.22, 2.4.2.7, 2.4.2.8), encoded by IAU_RS29145 or IAU_RS16480. Rhea 25427; KEGG R01229; MetaNetX MNXR100409.
- Hypoxanthine + 5-Phospho-alpha-D-ribose 1-diphosphate => IMP + Diphosphate in the cytosol. Hypoxanthine Phosphoribosyltransferase (Hypoxanthine) (EC 2.4.2.8), encoded by IAU_RS29145 or IAU_RS16480. Rhea 17976; KEGG R01132; MetaNetX MNXR100752.
- 5-Phospho-alpha-D-ribose 1-diphosphate + uracil => Diphosphate + UMP in the cytosol. uracil phosphoribosyltransferase (EC 2.4.2.9), encoded by IAU_RS22475 and (WP_000517539.1 or IAU_RS22475 or IAU_RS17805). KEGG R00966; MetaNetX MNXR105142.